Fatty acid synthesis in Shigella dysenteriae 1617
Subsystem of AGORA2 Shigella dysenteriae 1617, a genome-scale metabolic model of Shigella dysenteriae 1617, version 2.01. It holds 119 reactions and 8 genes.

- proton + Nicotinamide adenine dinucleotide - reduced + trans-Dec-2-enoyl-[acyl-carrier protein] -> Decanoyl-ACP (n-C10:0ACP) + Nicotinamide adenine dinucleotide in the cytosol. enoyl-[acyl-carrier-protein] reductase (NADH) (n-C10:0) (EC 1.3.1.9), encoded by SD1617_RS26255. MetaNetX MNXR68768.
- Decanoyl-ACP (n-C10:0ACP) + proton + Malonyl-[acyl-carrier protein] -> 3-Oxododecanoyl-[acyl-carrier protein] + acyl carrier protein + Carbon dioxide in the cytosol. 3-oxoacyl-[acyl-carrier-protein] synthase (n-C12:0) (EC 2.3.1.41), encoded by (SD1617_RS22110 and SD1617_RS22090) or SD1617_RS06865. MetaNetX MNXR81381.
- 3-Oxododecanoyl-[acyl-carrier protein] + proton + Nicotinamide adenine dinucleotide phosphate - reduced <-> (R)-3-Hydroxydodecanoyl-[acyl-carrier protein] + Nicotinamide adenine dinucleotide phosphate in the cytosol. 3-oxoacyl-[acyl-carrier-protein] reductase (n-C12:0) (EC 1.1.1.100), encoded by SD1617_RS22100. MetaNetX MNXR68184.
- acyl carrier protein + Carbon dioxide + Water + Myristoyl-ACP (n-C14:0ACP) + 2 Nicotinamide adenine dinucleotide phosphate -> Dodecanoyl-ACP (n-C12:0ACP) + 3 proton + Malonyl-[acyl-carrier protein] + 2 Nicotinamide adenine dinucleotide phosphate - reduced in the cytosol. Fatty-acyl-ACP synthase (n-C14:0ACP), reversed, no gene assigned. MetaNetX MNXR55397.
- Dodecanoyl-ACP (n-C12:0ACP) + proton + Malonyl-[acyl-carrier protein] -> 3-Oxotetradecanoyl-[acyl-carrier protein] + acyl carrier protein + Carbon dioxide in the cytosol. 3-oxoacyl-[acyl-carrier-protein] synthase (n-C14:0) (EC 2.3.1.41), encoded by (SD1617_RS22110 and SD1617_RS22090) or SD1617_RS06865. MetaNetX MNXR81382.
- 3-Oxotetradecanoyl-[acyl-carrier protein] + proton + Nicotinamide adenine dinucleotide phosphate - reduced <-> (R)-3-Hydroxytetradecanoyl-[acyl-carrier protein] + Nicotinamide adenine dinucleotide phosphate in the cytosol. 3-oxoacyl-[acyl-carrier-protein] reductase (n-C14:0) (EC 1.1.1.100), encoded by SD1617_RS22100. MetaNetX MNXR68185.
- proton + Malonyl-[acyl-carrier protein] + Octanoyl-ACP (n-C8:0ACP) -> 3-Oxodecanoyl-[acyl-carrier protein] + acyl carrier protein + Carbon dioxide in the cytosol. 3-oxoacyl-[acyl-carrier-protein] synthase (n-C10:0) (EC 2.3.1.41), encoded by (SD1617_RS22090 and SD1617_RS22110) or SD1617_RS06865. MetaNetX MNXR81380.
- 3-Oxodecanoyl-[acyl-carrier protein] + proton + Nicotinamide adenine dinucleotide phosphate - reduced <-> (R)-3-Hydroxydecanoyl-[acyl-carrier protein] + Nicotinamide adenine dinucleotide phosphate in the cytosol. 3-oxoacyl-[acyl-carrier-protein] reductase (n-C10:0) (EC 1.1.1.100), encoded by SD1617_RS22100. MetaNetX MNXR68183.
- 10-methyl-undecanoyl-ACP + proton + Malonyl-[acyl-carrier protein] -> 12-methyl-3-oxo-tridecanoyl-ACP + acyl carrier protein + Carbon dioxide in the cytosol. 10-methyl-undecanoyl-ACPmalonyl-[acyl-carrier-protein] C-acyltransferase (decarboxylating) (EC 2.3.1.41), encoded by SD1617_RS22110 and SD1617_RS22090. MetaNetX MNXR47572.
- 12-methyl-3-oxo-tridecanoyl-ACP + proton + Nicotinamide adenine dinucleotide phosphate - reduced <-> 12-methyl-3-hydroxy-tridecanoyl-ACP + Nicotinamide adenine dinucleotide phosphate in the cytosol. 12-methyl-3-oxo-tridecanoyl-ACPNADP+ oxidoreductase (EC 1.1.1.100), encoded by SD1617_RS22100. MetaNetX MNXR27700.
- 10-methyl-dodecanoyl-ACP + proton + Malonyl-[acyl-carrier protein] -> 12-methyl-3-oxo-tetra-decanoyl-ACP + acyl carrier protein + Carbon dioxide in the cytosol. 10-methyl-dodecanoyl-ACPmalonyl-[acyl-carrier-protein] C-acyltransferase (decarboxylating) (EC 2.3.1.41), encoded by SD1617_RS22110 and SD1617_RS22090. MetaNetX MNXR47558.
- 12-methyl-3-oxo-tetra-decanoyl-ACP + proton + Nicotinamide adenine dinucleotide phosphate - reduced <-> 12-methyl-3-hydroxy-tetra-decanoyl-ACP + Nicotinamide adenine dinucleotide phosphate in the cytosol. 12-methyl-3-oxo-tetra-decanoyl-ACPNADP+ oxidoreductase (EC 1.1.1.100), encoded by SD1617_RS22100. MetaNetX MNXR27650.
- 12-methyl-3-hydroxy-tetra-decanoyl-ACP -> 12-methyl-trans-tetra-dec-2-enoyl-ACP + Water in the cytosol. 12-methyl-3-hydroxy-tetra-decanoyl-ACP hydro-lyase (EC 4.2.1.59), no gene assigned. MetaNetX MNXR27651.
- 12-methyl-trans-tetra-dec-2-enoyl-ACP + proton + Nicotinamide adenine dinucleotide - reduced -> 12-methyl-tetra-decanoyl-ACP + Nicotinamide adenine dinucleotide in the cytosol. 12-methyl-trans-tetra-dec-2-enoyl-ACPNAD+ oxidoreductase (A-specific) (EC 1.3.1.9), encoded by SD1617_RS26255. MetaNetX MNXR27711.
- 12-methyl-tetra-decanoyl-ACP + proton + Malonyl-[acyl-carrier protein] -> 14-methyl-3-oxo-hexa-decanoyl-ACP + acyl carrier protein + Carbon dioxide in the cytosol. 12-methyl-tetra-decanoyl-ACPmalonyl-[acyl-carrier-protein] C-acyltransferase (decarboxylating) (EC 2.3.1.41), encoded by SD1617_RS22110 and SD1617_RS22090. MetaNetX MNXR47559.
- 14-methyl-3-oxo-hexa-decanoyl-ACP + proton + Nicotinamide adenine dinucleotide phosphate - reduced <-> 14-methyl-3-hydroxy-hexa-decanoyl-ACP + Nicotinamide adenine dinucleotide phosphate in the cytosol. 14-methyl-3-oxo-hexa-decanoyl-ACPNADP+ oxidoreductase (EC 1.1.1.100), encoded by SD1617_RS22100. MetaNetX MNXR27654.
- 14-methyl-3-hydroxy-hexa-decanoyl-ACP -> 14-methyl-trans-hexa-dec-2-enoyl-ACP + Water in the cytosol. 14-methyl-3-hydroxy-hexa-decanoyl-ACP hydro-lyase (EC 4.2.1.59), no gene assigned. MetaNetX MNXR27655.
- 14-methyl-trans-hexa-dec-2-enoyl-ACP + proton + Nicotinamide adenine dinucleotide - reduced -> 14-methyl-hexa-decanoyl-ACP + Nicotinamide adenine dinucleotide in the cytosol. 14-methyl-trans-hexa-dec-2-enoyl-ACPNAD+ oxidoreductase (A-specific) (EC 1.3.1.9), encoded by SD1617_RS26255. MetaNetX MNXR27712.
- 11-methyl-dodecanoyl-ACP + proton + Malonyl-[acyl-carrier protein] -> 13-methyl-3-oxo-tetra-decanoyl-ACP + acyl carrier protein + Carbon dioxide in the cytosol. 11-methyl-dodecanoyl-ACPmalonyl-[acyl-carrier-protein] C-acyltransferase (decarboxylating) (EC 2.3.1.41), encoded by SD1617_RS22110 and SD1617_RS22090. MetaNetX MNXR47565.
- 13-methyl-3-oxo-tetra-decanoyl-ACP + proton + Nicotinamide adenine dinucleotide phosphate - reduced <-> 13-methyl-3-hydroxy-tetra-decanoyl-ACP + Nicotinamide adenine dinucleotide phosphate in the cytosol. 13-methyl-3-oxo-tetra-decanoyl-ACPNADP+ oxidoreductase (EC 1.1.1.100), encoded by SD1617_RS22100. MetaNetX MNXR27675.
- 13-methyl-3-hydroxy-tetra-decanoyl-ACP -> 13-methyl-trans-tetra-dec-2-enoyl-ACP + Water in the cytosol. 13-methyl-3-hydroxy-tetra-decanoyl-ACP hydro-lyase (EC 4.2.1.59), no gene assigned. MetaNetX MNXR27676.
- 13-methyl-trans-tetra-dec-2-enoyl-ACP + proton + Nicotinamide adenine dinucleotide - reduced -> 13-methyl-tetra-decanoyl-ACP + Nicotinamide adenine dinucleotide in the cytosol. 13-methyl-trans-tetra-dec-2-enoyl-ACPNAD+ oxidoreductase (A-specific) (EC 1.3.1.9), encoded by SD1617_RS26255. MetaNetX MNXR27717.
- 13-methyl-tetra-decanoyl-ACP + proton + Malonyl-[acyl-carrier protein] -> 15-methyl-3-oxo-hexa-decanoyl-ACP + acyl carrier protein + Carbon dioxide in the cytosol. 13-methyl-tetra-decanoyl-ACPmalonyl-[acyl-carrier-protein] C-acyltransferase (decarboxylating) (EC 2.3.1.41), encoded by SD1617_RS22090 and SD1617_RS22110. MetaNetX MNXR47566.
- 15-methyl-3-oxo-hexa-decanoyl-ACP + proton + Nicotinamide adenine dinucleotide phosphate - reduced <-> 15-methyl-3-hydroxy-hexa-decanoyl-ACP + Nicotinamide adenine dinucleotide phosphate in the cytosol. 15-methyl-3-oxo-hexa-decanoyl-ACPNADP+ oxidoreductase (EC 1.1.1.100), encoded by SD1617_RS22100. MetaNetX MNXR27679.
- 15-methyl-3-hydroxy-hexa-decanoyl-ACP -> 15-methyl-trans-hexa-dec-2-enoyl-ACP + Water in the cytosol. 15-methyl-3-hydroxy-hexa-decanoyl-ACP hydro-lyase (EC 4.2.1.59), no gene assigned. MetaNetX MNXR27680.
- 15-methyl-trans-hexa-dec-2-enoyl-ACP + proton + Nicotinamide adenine dinucleotide - reduced -> 15-methyl-hexa-decanoyl-ACP + Nicotinamide adenine dinucleotide in the cytosol. 15-methyl-trans-hexa-dec-2-enoyl-ACPNAD+ oxidoreductase (A-specific) (EC 1.3.1.9), encoded by SD1617_RS26255. MetaNetX MNXR27718.
- 12-methyl-tridecanoyl-ACP + proton + Malonyl-[acyl-carrier protein] -> 14-methyl-3-oxo-pentadecanoyl-ACP + acyl carrier protein + Carbon dioxide in the cytosol. 12-methyl-tridecanoyl-ACPmalonyl-[acyl-carrier-protein] C-acyltransferase (decarboxylating) (EC 2.3.1.41), encoded by SD1617_RS22090 and SD1617_RS22110. MetaNetX MNXR47573.
- 14-methyl-3-oxo-pentadecanoyl-ACP + proton + Nicotinamide adenine dinucleotide phosphate - reduced <-> 14-methyl-3-hydroxy-pentadecanoyl-ACP + Nicotinamide adenine dinucleotide phosphate in the cytosol. 14-methyl-3-oxo-pentadecanoyl-ACPNADP+ oxidoreductase (EC 1.1.1.100), encoded by SD1617_RS22100. MetaNetX MNXR27704.
- proton + Malonyl-[acyl-carrier protein] + Myristoyl-ACP (n-C14:0ACP) -> 3-Oxohexadecanoyl-[acyl-carrier protein] + acyl carrier protein + Carbon dioxide in the cytosol. 3-oxoacyl-[acyl-carrier-protein] synthase (n-C16:0) (EC 2.3.1.41), encoded by (SD1617_RS22110 and SD1617_RS22090) or SD1617_RS06865. MetaNetX MNXR81383.
- 3-Oxohexadecanoyl-[acyl-carrier protein] + proton + Nicotinamide adenine dinucleotide phosphate - reduced <-> R-3-hydroxypalmitoyl-[acyl-carrier protein] + Nicotinamide adenine dinucleotide phosphate in the cytosol. 3-oxoacyl-[acyl-carrier-protein] reductase (n-C16:0) (EC 1.1.1.100), encoded by SD1617_RS22100. MetaNetX MNXR68186.
- proton + Malonyl-[acyl-carrier protein] + Palmitoyl-ACP (n-C16:0ACP) -> 3-Oxooctadecanoyl-[acyl-carrier protein] + acyl carrier protein + Carbon dioxide in the cytosol. 3-oxoacyl-[acyl-carrier-protein] synthase (n-C18:0) (EC 2.3.1.41), encoded by SD1617_RS22110 and SD1617_RS22090. MetaNetX MNXR79893.
- 3-Oxooctadecanoyl-[acyl-carrier protein] + proton + Nicotinamide adenine dinucleotide phosphate - reduced <-> (R)-3-Hydroxyoctadecanoyl-[acyl-carrier protein] + Nicotinamide adenine dinucleotide phosphate in the cytosol. 3-oxoacyl-[acyl-carrier-protein] reductase (n-C18:0) (EC 1.1.1.100), encoded by SD1617_RS22100. MetaNetX MNXR27735.
- 2-methylpropionyl-ACP,isobutyryl-ACP + proton + Malonyl-[acyl-carrier protein] -> 4-methyl-3-oxo-pentanoyl-ACP + acyl carrier protein + Carbon dioxide in the cytosol. 2-methylpropionyl-ACPmalonyl-[acyl-carrier-protein] C-acyltransferase (decarboxylating) (EC 2.3.1.41), encoded by SD1617_RS22110 and SD1617_RS22090. MetaNetX MNXR47568.
- 4-methyl-3-oxo-pentanoyl-ACP + proton + Nicotinamide adenine dinucleotide phosphate - reduced <-> 4-methyl-3-hydroxy-pentanoyl-ACP + Nicotinamide adenine dinucleotide phosphate in the cytosol. 4-methyl-3-oxo-pentanoyl-ACPNADP+ oxidoreductase (EC 1.1.1.100), encoded by SD1617_RS22100. MetaNetX MNXR27684.
- 3-methylbutanoyl-ACP,isovaleryl-ACP + proton + Malonyl-[acyl-carrier protein] -> 5-methyl-3-oxo-hexanoyl-ACP + acyl carrier protein + Carbon dioxide in the cytosol. 3-methylbutanoyl-ACPmalonyl-[acyl-carrier-protein] C-acyltransferase (decarboxylating) (EC 2.3.1.41), encoded by SD1617_RS22110 and SD1617_RS22090. MetaNetX MNXR47561.
- 5-methyl-3-oxo-hexanoyl-ACP + proton + Nicotinamide adenine dinucleotide phosphate - reduced <-> 5-methyl-3-hydroxy-hexanoyl-ACP + Nicotinamide adenine dinucleotide phosphate in the cytosol. 5-methyl-3-oxo-hexanoyl-ACPNADP+ oxidoreductase (EC 1.1.1.100), encoded by SD1617_RS22100. MetaNetX MNXR27659.
- 5-methyl-3-hydroxy-hexanoyl-ACP -> 5-methyl-trans-hex-2-enoyl-ACP + Water in the cytosol. 5-methyl-3-hydroxy-hexanoyl-ACP hydro-lyase (EC 4.2.1.59), no gene assigned. MetaNetX MNXR27660.
- 5-methyl-trans-hex-2-enoyl-ACP + proton + Nicotinamide adenine dinucleotide - reduced -> 5-methyl-hexanoyl-ACP + Nicotinamide adenine dinucleotide in the cytosol. 5-methyl-trans-hex-2-enoyl-ACPNAD+ oxidoreductase (A-specific) (EC 1.3.1.9), encoded by SD1617_RS26255. MetaNetX MNXR27713.
- 5-methyl-hexanoyl-ACP + proton + Malonyl-[acyl-carrier protein] -> 7-methyl-3-oxo-octanoyl-ACP + acyl carrier protein + Carbon dioxide in the cytosol. 5-methyl-hexanoyl-ACPmalonyl-[acyl-carrier-protein] C-acyltransferase (decarboxylating) (EC 2.3.1.41), encoded by SD1617_RS22090 and SD1617_RS22110. MetaNetX MNXR47562.
- 7-methyl-3-oxo-octanoyl-ACP + proton + Nicotinamide adenine dinucleotide phosphate - reduced <-> 7-methyl-3-hydroxy-octanoyl-ACP + Nicotinamide adenine dinucleotide phosphate in the cytosol. 7-methyl-3-oxo-octanoyl-ACPNADP+ oxidoreductase (EC 1.1.1.100), encoded by SD1617_RS22100. MetaNetX MNXR27663.
- 7-methyl-3-hydroxy-octanoyl-ACP -> 7-methyl-trans-oct-2-enoyl-ACP + Water in the cytosol. 7-methyl-3-hydroxy-octanoyl-ACP hydro-lyase (EC 4.2.1.59), no gene assigned. MetaNetX MNXR27664.
- 7-methyl-trans-oct-2-enoyl-ACP + proton + Nicotinamide adenine dinucleotide - reduced -> 7-methyl-octanoyl-ACP + Nicotinamide adenine dinucleotide in the cytosol. 7-methyl-trans-oct-2-enoyl-ACPNAD+ oxidoreductase (A-specific) (EC 1.3.1.9), encoded by SD1617_RS26255. MetaNetX MNXR27714.
- 7-methyl-octanoyl-ACP + proton + Malonyl-[acyl-carrier protein] -> 9-methyl-3-oxo-decanoyl-ACP + acyl carrier protein + Carbon dioxide in the cytosol. 7-methyl-octanoyl-ACPmalonyl-[acyl-carrier-protein] C-acyltransferase (decarboxylating) (EC 2.3.1.41), encoded by SD1617_RS22090 and SD1617_RS22110. MetaNetX MNXR47563.
- 9-methyl-3-oxo-decanoyl-ACP + proton + Nicotinamide adenine dinucleotide phosphate - reduced <-> 9-methyl-3-hydroxy-decanoyl-ACP + Nicotinamide adenine dinucleotide phosphate in the cytosol. 9-methyl-3-oxo-decanoyl-ACPNADP+ oxidoreductase (EC 1.1.1.100), encoded by SD1617_RS22100. MetaNetX MNXR27667.
- 9-methyl-3-hydroxy-decanoyl-ACP -> 9-methyl-trans-dec-2-enoyl-ACP + Water in the cytosol. 9-methyl-3-hydroxy-decanoyl-ACP hydro-lyase (EC 4.2.1.59), no gene assigned. MetaNetX MNXR27668.
- 9-methyl-trans-dec-2-enoyl-ACP + proton + Nicotinamide adenine dinucleotide - reduced -> 9-methyl-decanoyl-ACP + Nicotinamide adenine dinucleotide in the cytosol. 9-methyl-trans-dec-2-enoyl-ACPNAD+ oxidoreductase (A-specific) (EC 1.3.1.9), encoded by SD1617_RS26255. MetaNetX MNXR27715.
- 9-methyl-decanoyl-ACP + proton + Malonyl-[acyl-carrier protein] -> 11-methyl-3-oxo-dodecanoyl-ACP + acyl carrier protein + Carbon dioxide in the cytosol. 9-methyl-decanoyl-ACPmalonyl-[acyl-carrier-protein] C-acyltransferase (decarboxylating) (EC 2.3.1.41), encoded by SD1617_RS22090 and SD1617_RS22110. MetaNetX MNXR47564.
- 11-methyl-3-oxo-dodecanoyl-ACP + proton + Nicotinamide adenine dinucleotide phosphate - reduced <-> 11-methyl-3-hydroxy-dodecanoyl-ACP + Nicotinamide adenine dinucleotide phosphate in the cytosol. 11-methyl-3-oxo-dodecanoyl-ACPNADP+ oxidoreductase (EC 1.1.1.100), encoded by SD1617_RS22100. MetaNetX MNXR27671.
- 11-methyl-3-hydroxy-dodecanoyl-ACP -> 11-methyl-trans-dodec-2-enoyl-ACP + Water in the cytosol. 11-methyl-3-hydroxy-dodecanoyl-ACP hydro-lyase (EC 4.2.1.59), no gene assigned. MetaNetX MNXR27672.
- 11-methyl-trans-dodec-2-enoyl-ACP + proton + Nicotinamide adenine dinucleotide - reduced -> 11-methyl-dodecanoyl-ACP + Nicotinamide adenine dinucleotide in the cytosol. 11-methyl-trans-dodec-2-enoyl-ACPNAD+ oxidoreductase (A-specific) (EC 1.3.1.9), encoded by SD1617_RS26255. MetaNetX MNXR27716.
- 2-methylbutanoyl-ACP,2-methylbutyryl-ACP + proton + Malonyl-[acyl-carrier protein] -> 4-methyl-3-oxo-hexanoyl-ACP + acyl carrier protein + Carbon dioxide in the cytosol. 4-methyl-3-oxo-hexanoyl-ACPmalonyl-[acyl-carrier-protein] C-acyltransferase (decarboxylating) (EC 2.3.1.41), encoded by SD1617_RS22110 and SD1617_RS22090. MetaNetX MNXR47554.
- 4-methyl-3-oxo-hexanoyl-ACP + proton + Nicotinamide adenine dinucleotide phosphate - reduced <-> 4-methyl-3-hydroxy-hexanoyl-ACP + Nicotinamide adenine dinucleotide phosphate in the cytosol. 4-methyl-3-oxo-hexanoyl-ACPNADP+ oxidoreductase (EC 1.1.1.100), encoded by SD1617_RS22100. MetaNetX MNXR27634.
- 4-methyl-3-hydroxy-hexanoyl-ACP -> 4-methyl-trans-hex-2-enoyl-ACP + Water in the cytosol. 4-methyl-3-hydroxy-hexanoyl-ACP hydro-lyase (EC 4.2.1.59), no gene assigned. MetaNetX MNXR27635.
- 4-methyl-trans-hex-2-enoyl-ACP + proton + Nicotinamide adenine dinucleotide - reduced -> 4-methyl-hexanoyl-ACP + Nicotinamide adenine dinucleotide in the cytosol. 4-methyl-trans-hex-2-enoyl-ACPNAD+ oxidoreductase (A-specific) (EC 1.3.1.9), encoded by SD1617_RS26255. MetaNetX MNXR27707.
- 4-methyl-hexanoyl-ACP + proton + Malonyl-[acyl-carrier protein] -> 6-methyl-3-oxo-octanoyl-ACP + acyl carrier protein + Carbon dioxide in the cytosol. 4-methyl-hexanoyl-ACPmalonyl-[acyl-carrier-protein] C-acyltransferase (decarboxylating) (EC 2.3.1.41), encoded by SD1617_RS22090 and SD1617_RS22110. MetaNetX MNXR47555.
- 6-methyl-3-oxo-octanoyl-ACP + proton + Nicotinamide adenine dinucleotide phosphate - reduced <-> 6-methyl-3-hydroxy-octanoyl-ACP + Nicotinamide adenine dinucleotide phosphate in the cytosol. 6-methyl-3-oxo-octanoyl-ACPNADP+ oxidoreductase (EC 1.1.1.100), encoded by SD1617_RS22100. MetaNetX MNXR27638.
- 6-methyl-3-hydroxy-octanoyl-ACP -> 6-methyl-trans-oct-2-enoyl-ACP + Water in the cytosol. 6-methyl-3-hydroxy-octanoyl-ACP hydro-lyase (EC 4.2.1.59), no gene assigned. MetaNetX MNXR27639.
- 6-methyl-trans-oct-2-enoyl-ACP + proton + Nicotinamide adenine dinucleotide - reduced -> 6-methyl-octanoyl-ACP + Nicotinamide adenine dinucleotide in the cytosol. 6-methyl-trans-oct-2-enoyl-ACPNAD+ oxidoreductase (A-specific) (EC 1.3.1.9), encoded by SD1617_RS26255. MetaNetX MNXR27708.
- 6-methyl-octanoyl-ACP + proton + Malonyl-[acyl-carrier protein] -> 8-methyl-3-oxo-decanoyl-ACP + acyl carrier protein + Carbon dioxide in the cytosol. 6-methyl-octanoyl-ACPmalonyl-[acyl-carrier-protein] C-acyltransferase (decarboxylating) (EC 2.3.1.41), encoded by SD1617_RS22090 and SD1617_RS22110. MetaNetX MNXR47556.
- 8-methyl-3-oxo-decanoyl-ACP + proton + Nicotinamide adenine dinucleotide phosphate - reduced <-> 8-methyl-3-hydroxy-decanoyl-ACP + Nicotinamide adenine dinucleotide phosphate in the cytosol. 8-methyl-3-oxo-decanoyl-ACPNADP+ oxidoreductase (EC 1.1.1.100), encoded by SD1617_RS22100. MetaNetX MNXR27642.
- 8-methyl-3-hydroxy-decanoyl-ACP -> 8-methyl-trans-dec-2-enoyl-ACP + Water in the cytosol. 8-methyl-3-hydroxy-decanoyl-ACP hydro-lyase (EC 4.2.1.59), no gene assigned. MetaNetX MNXR27643.
- 8-methyl-trans-dec-2-enoyl-ACP + proton + Nicotinamide adenine dinucleotide - reduced -> 8-methyl-decanoyl-ACP + Nicotinamide adenine dinucleotide in the cytosol. 8-methyl-trans-dec-2-enoyl-ACPNAD+ oxidoreductase (A-specific) (EC 1.3.1.9), encoded by SD1617_RS26255. MetaNetX MNXR27709.
- 8-methyl-decanoyl-ACP + proton + Malonyl-[acyl-carrier protein] -> 10-methyl-3-oxo-dodecanoyl-ACP + acyl carrier protein + Carbon dioxide in the cytosol. 8-methyl-decanoyl-ACPmalonyl-[acyl-carrier-protein] C-acyltransferase (decarboxylating) (EC 2.3.1.41), encoded by SD1617_RS22110 and SD1617_RS22090. MetaNetX MNXR47557.
- 10-methyl-3-oxo-dodecanoyl-ACP + proton + Nicotinamide adenine dinucleotide phosphate - reduced <-> 10-methyl-3-hydroxy-dodecanoyl-ACP + Nicotinamide adenine dinucleotide phosphate in the cytosol. 10-methyl-3-oxo-dodecanoyl-ACPNADP+ oxidoreductase (EC 1.1.1.100), encoded by SD1617_RS22100. MetaNetX MNXR27646.
- 10-methyl-3-hydroxy-dodecanoyl-ACP -> 10-methyl-trans-dodec-2-enoyl-ACP + Water in the cytosol. 10-methyl-3-hydroxy-dodecanoyl-ACP hydro-lyase (EC 4.2.1.59), no gene assigned. MetaNetX MNXR27647.
- 10-methyl-trans-dodec-2-enoyl-ACP + proton + Nicotinamide adenine dinucleotide - reduced -> 10-methyl-dodecanoyl-ACP + Nicotinamide adenine dinucleotide in the cytosol. 10-methyl-trans-dodec-2-enoyl-ACPNAD+ oxidoreductase (A-specific) (EC 1.3.1.9), encoded by SD1617_RS26255. MetaNetX MNXR27710.
- 4-methyl-pentanoyl-ACP + proton + Malonyl-[acyl-carrier protein] -> 6-methyl-3-oxo-heptanoyl-ACP + acyl carrier protein + Carbon dioxide in the cytosol. 4-methyl-pentanoyl-ACPmalonyl-[acyl-carrier-protein] C-acyltransferase (decarboxylating) (EC 2.3.1.41), encoded by SD1617_RS22110 and SD1617_RS22090. MetaNetX MNXR47569.
- 6-methyl-3-oxo-heptanoyl-ACP + proton + Nicotinamide adenine dinucleotide phosphate - reduced <-> 6-methyl-3-hydroxy-heptanoyl-ACP + Nicotinamide adenine dinucleotide phosphate in the cytosol. 6-methyl-3-oxo-heptanoyl-ACPNADP+ oxidoreductase (EC 1.1.1.100), encoded by SD1617_RS22100. MetaNetX MNXR27688.
- Butyryl-ACP (n-C4:0ACP) + proton + Malonyl-[acyl-carrier protein] -> 3-Oxohexanoyl-[acyl-carrier protein] + acyl carrier protein + Carbon dioxide in the cytosol. 3-oxoacyl-[acyl-carrier-protein] synthase (n-C6:0) (EC 2.3.1.41), encoded by (SD1617_RS22110 and SD1617_RS22090) or SD1617_RS06865. MetaNetX MNXR81385.
- 3-Oxohexanoyl-[acyl-carrier protein] + proton + Nicotinamide adenine dinucleotide phosphate - reduced <-> (R)-3-Hydroxyhexanoyl-[acyl-carrier protein] + Nicotinamide adenine dinucleotide phosphate in the cytosol. 3-oxoacyl-[acyl-carrier-protein] reductase (n-C6:0) (EC 1.1.1.100), encoded by SD1617_RS22100. MetaNetX MNXR68190.
- 6-methyl-heptanoyl-ACP + proton + Malonyl-[acyl-carrier protein] -> 8-methyl-3-oxo-nonanoyl-ACP + acyl carrier protein + Carbon dioxide in the cytosol. 6-methyl-heptanoyl-ACPmalonyl-[acyl-carrier-protein] C-acyltransferase (decarboxylating) (EC 2.3.1.41), encoded by SD1617_RS22090 and SD1617_RS22110. MetaNetX MNXR47570.
- 8-methyl-3-oxo-nonanoyl-ACP + proton + Nicotinamide adenine dinucleotide phosphate - reduced <-> 8-methyl-3-hydroxy-nonanoyl-ACP + Nicotinamide adenine dinucleotide phosphate in the cytosol. 8-methyl-3-oxo-nonanoyl-ACPNADP+ oxidoreductase (EC 1.1.1.100), encoded by SD1617_RS22100. MetaNetX MNXR27692.
- proton + Hexanoyl-ACP (n-C6:0ACP) + Malonyl-[acyl-carrier protein] -> 3-Oxooctanoyl-[acyl-carrier protein] + acyl carrier protein + Carbon dioxide in the cytosol. 3-oxoacyl-[acyl-carrier-protein] synthase (n-C8:0) (EC 2.3.1.41), encoded by (SD1617_RS22090 and SD1617_RS22110) or SD1617_RS06865. MetaNetX MNXR81386.
- 3-Oxooctanoyl-[acyl-carrier protein] + proton + Nicotinamide adenine dinucleotide phosphate - reduced <-> (R)-3-Hydroxyoctanoyl-[acyl-carrier protein] + Nicotinamide adenine dinucleotide phosphate in the cytosol. 3-oxoacyl-[acyl-carrier-protein] reductase (n-C8:0) (EC 1.1.1.100), encoded by SD1617_RS22100. MetaNetX MNXR68191.
- 8-methyl-nonanoyl-ACP + proton + Malonyl-[acyl-carrier protein] -> 10-methyl-3-oxo-undecanoyl-ACP + acyl carrier protein + Carbon dioxide in the cytosol. 8-methyl-nonanoyl-ACPmalonyl-[acyl-carrier-protein] C-acyltransferase (decarboxylating) (EC 2.3.1.41), encoded by SD1617_RS22110 and SD1617_RS22090. MetaNetX MNXR47571.
- 10-methyl-3-oxo-undecanoyl-ACP + proton + Nicotinamide adenine dinucleotide phosphate - reduced <-> 10-methyl-3-hydroxy-undecanoyl-ACP + Nicotinamide adenine dinucleotide phosphate in the cytosol. 10-methyl-3-oxo-undecanoyl-ACPNADP+ oxidoreductase (EC 1.1.1.100), encoded by SD1617_RS22100. MetaNetX MNXR27696.
- Acetyl-ACP + proton + Malonyl-[acyl-carrier protein] -> acyl carrier protein + Acetoacetyl-ACP + Carbon dioxide in the cytosol. beta-ketoacyl-ACP synthase (EC 2.3.1.41), encoded by (SD1617_RS22090 and SD1617_RS22110) or SD1617_RS06865. MetaNetX MNXR83172.
- Acetoacetyl-ACP + proton + Nicotinamide adenine dinucleotide phosphate - reduced <-> (3R)-3-Hydroxyacyl-[acyl-carrier protein] + Nicotinamide adenine dinucleotide phosphate in the cytosol. 3-oxoacyl-[acyl-carrier-protein] reductase (n-C4:0) (EC 1.1.1.100), encoded by SD1617_RS22100. MetaNetX MNXR74285.
- 10-methyl-trans-undec-2-enoyl-ACP + proton + Nicotinamide adenine dinucleotide - reduced -> 10-methyl-undecanoyl-ACP + Nicotinamide adenine dinucleotide in the cytosol. 10-methyl-trans-undec-2-enoyl-ACPNAD+ oxidoreductase (A-specific) (EC 1.3.1.9), encoded by SD1617_RS26255. MetaNetX MNXR27722.
- proton + Nicotinamide adenine dinucleotide - reduced + trans-Dodec-2-enoyl-[acyl-carrier protein] -> Dodecanoyl-ACP (n-C12:0ACP) + Nicotinamide adenine dinucleotide in the cytosol. enoyl-[acyl-carrier-protein] reductase (NADH) (n-C12:0) (EC 1.3.1.9), encoded by SD1617_RS26255. MetaNetX MNXR68770.
- 12-methyl-trans-tridec-2-enoyl-ACP + proton + Nicotinamide adenine dinucleotide - reduced -> 12-methyl-tridecanoyl-ACP + Nicotinamide adenine dinucleotide in the cytosol. 12-methyl-trans-tridec-2-enoyl-ACPNAD+ oxidoreductase (A-specific) (EC 1.3.1.9), encoded by SD1617_RS26255. MetaNetX MNXR27723.
- proton + Nicotinamide adenine dinucleotide - reduced + trans-Tetradec-2-enoyl-[acyl-carrier protein] -> Myristoyl-ACP (n-C14:0ACP) + Nicotinamide adenine dinucleotide in the cytosol. enoyl-[acyl-carrier-protein] reductase (NADH) (n-C14:0) (EC 1.3.1.9), encoded by SD1617_RS26255. MetaNetX MNXR68773.
- 14-methyl-trans-pentadec-2-enoyl-ACP + proton + Nicotinamide adenine dinucleotide - reduced -> 14-methyl-pentadecanoyl-ACP + Nicotinamide adenine dinucleotide in the cytosol. 14-methyl-trans-pentadec-2-enoyl-ACPNAD+ oxidoreductase (A-specific) (EC 1.3.1.9), encoded by SD1617_RS26255. MetaNetX MNXR27724.
- proton + Nicotinamide adenine dinucleotide - reduced + trans-Hexadec-2-enoyl-[acyl-carrier protein] -> Nicotinamide adenine dinucleotide + Palmitoyl-ACP (n-C16:0ACP) in the cytosol. enoyl-[acyl-carrier-protein] reductase (NADH) (n-C16:0) (EC 1.3.1.9), encoded by SD1617_RS26255. MetaNetX MNXR74372.
- proton + Nicotinamide adenine dinucleotide - reduced + trans-octadec-2-enoyl-[acyl-carrier protein] -> Nicotinamide adenine dinucleotide + Octadecanoyl-ACP (n-C18:0ACP) in the cytosol. enoyl-[acyl-carrier-protein] reductase (NADH) (n-C18:0) (EC 1.3.1.9), encoded by SD1617_RS26255. MetaNetX MNXR27738.
- But-2-enoyl-[acyl-carrier protein] + proton + Nicotinamide adenine dinucleotide - reduced -> Butyryl-ACP (n-C4:0ACP) + Nicotinamide adenine dinucleotide in the cytosol. enoyl-[acyl-carrier-protein] reductase (NADH) (n-C4:0) (EC 1.3.1.9), encoded by SD1617_RS26255.
- 4-methyl-trans-pent-2-enoyl-ACP + proton + Nicotinamide adenine dinucleotide - reduced -> 4-methyl-pentanoyl-ACP + Nicotinamide adenine dinucleotide in the cytosol. 4-methyl-trans-pent-2-enoyl-ACPNAD+ oxidoreductase (A-specific) (EC 1.3.1.9), encoded by SD1617_RS26255. MetaNetX MNXR27719.
- proton + Nicotinamide adenine dinucleotide - reduced + trans-Hex-2-enoyl-[acyl-carrier protein] -> Hexanoyl-ACP (n-C6:0ACP) + Nicotinamide adenine dinucleotide in the cytosol. enoyl-[acyl-carrier-protein] reductase (NADH) (n-C6:0) (EC 1.3.1.9), encoded by SD1617_RS26255. MetaNetX MNXR68780.
- 6-methyl-trans-hept-2-enoyl-ACP + proton + Nicotinamide adenine dinucleotide - reduced -> 6-methyl-heptanoyl-ACP + Nicotinamide adenine dinucleotide in the cytosol. 6-methyl-trans-hept-2-enoyl-ACPNAD+ oxidoreductase (A-specific) (EC 1.3.1.9), encoded by SD1617_RS26255. MetaNetX MNXR27720.
- proton + Nicotinamide adenine dinucleotide - reduced + trans-Oct-2-enoyl-[acyl-carrier protein] -> Nicotinamide adenine dinucleotide + Octanoyl-ACP (n-C8:0ACP) in the cytosol. enoyl-[acyl-carrier-protein] reductase (NADH) (n-C8:0) (EC 1.3.1.9), encoded by SD1617_RS26255. MetaNetX MNXR68782.
- 8-methyl-trans-non-2-enoyl-ACP + proton + Nicotinamide adenine dinucleotide - reduced -> 8-methyl-nonanoyl-ACP + Nicotinamide adenine dinucleotide in the cytosol. 8-methyl-trans-non-2-enoyl-ACPNAD+ oxidoreductase (A-specific) (EC 1.3.1.9), encoded by SD1617_RS26255. MetaNetX MNXR27721.
- 2-Methylprop-2-enoyl-CoA + Water -> (S)-3-Hydroxyisobutyryl-CoA in the cytosol. 3-hydroxyacyl-CoA dehydratase (3-hydroxyisobutyryl-CoA) (EC 4.2.1.17), encoded by SD1617_RS04965 or SD1617_RS06770. MetaNetX MNXR32870.
- 2-methylcrotonoyl-CoA(4-) + Water <-> (2S,3S)-3-hydroxy-2-methylbutanoyl-CoA(4-) in the cytosol. 2-Methylprop-2-enoyl-CoA (2-Methylbut-2-enoyl-CoA) (EC 4.2.1.17), encoded by SD1617_RS04965 or SD1617_RS06770. MetaNetX MNXR1873.
- (2S,3S)-3-hydroxy-2-methylbutanoyl-CoA(4-) + Nicotinamide adenine dinucleotide <-> 2-methylacetoacetyl-CoA(4-) + proton + Nicotinamide adenine dinucleotide - reduced in the cytosol. 3-hydroxyacyl-CoA dehydrogenase (2-Methylacetoacetyl-CoA) (EC 1.1.1.35), encoded by (SD1617_RS04965 or SD1617_RS06770) and unknown gene. MetaNetX MNXR2909.
- ATP + Coenzyme A + tetradecanoate (n-C14:0) -> AMP + Diphosphate + Tetradecanoyl-CoA (n-C14:0CoA) in the cytosol. Fatty-Acid- Coenzyme A Ligase (Tetradecanoate) (EC 6.2.1.3), encoded by SD1617_RS24105.
- ATP + Coenzyme A + Hexadecanoate (n-C16:0) -> AMP + Palmitoyl-CoA (n-C16:0CoA) + Diphosphate in the cytosol. C160 Fatty Acid Activation (EC 6.2.1.3), encoded by SD1617_RS24105.
- ATP + Coenzyme A + Hexadecenoate (n-C16:1) <-> AMP + Hexadecenoyl-CoA (n-C16:1CoA) + Diphosphate in the cytosol. Fatty-Acid- Coenzyme A Ligase (Hexadecenoate), encoded by SD1617_RS24105. MetaNetX MNXR99156.
- ATP + Coenzyme A + octadecanoate (n-C18:0) -> AMP + Diphosphate + Stearoyl-CoA (n-C18:0CoA) in the cytosol. C180 Fatty Acid Activation (EC 6.2.1.3), encoded by SD1617_RS24105.
- ATP + Coenzyme A + octadecenoate (n-C18:1) -> AMP + Octadecenoyl-CoA (n-C18:1CoA) + Diphosphate in the cytosol. C181 Fatty Acid Activation (EC 6.2.1.3), encoded by SD1617_RS24105.
- ATP + Coenzyme A + Fatty acid (Anteiso-C15:0) <-> fa4coa,Anteiso-C15:0 CoA Anteisopentadecanoyl-CoA + AMP + Diphosphate in the cytosol. fatty-acid--CoA ligase (ANTEISO15) (EC 6.2.1.3), encoded by SD1617_RS24105. MetaNetX MNXR27602.
- ATP + Coenzyme A + Fatty acid (Anteiso-C17:0) <-> fa12coa,Anteiso-C17:0 CoA Anteisoheptadecanoyl-CoA + AMP + Diphosphate in the cytosol. fatty-acid--CoA ligase (ANTEISO17) (EC 6.2.1.3), encoded by SD1617_RS24105. MetaNetX MNXR27605.
- ATP + Coenzyme A + Fatty acid (Iso-C14:0) <-> AMP + fa1coa,Iso-C14:0 CoA Isotetradecanoyl-CoA + Diphosphate in the cytosol. fatty-acid--CoA ligase (ISO14) (EC 6.2.1.3), encoded by SD1617_RS24105. MetaNetX MNXR27601.
- ATP + Coenzyme A + Fatty acid (Iso-C15:0) <-> AMP + fa3coa,Iso-C15:0 CoA Isopentadecanoyl-CoA + Diphosphate in the cytosol. fatty-acid--CoA ligase (ISO15) (EC 6.2.1.3), encoded by SD1617_RS24105. MetaNetX MNXR27603.
- ATP + Coenzyme A + Fatty acid (iso-C16:0) <-> AMP + fa6coa,Iso-C16:0 CoA Isohexadecanoyl-CoA + Diphosphate in the cytosol. fatty-acid--CoA ligase (ISO16) (EC 6.2.1.3), encoded by SD1617_RS24105. MetaNetX MNXR27604.
- ATP + Coenzyme A + Fatty acid (Iso-C17:0) <-> AMP + fa11coa, Iso-C17:0 CoA Isoheptadecanoyl-CoA + Diphosphate in the cytosol. fatty-acid--CoA ligase (ISO17) (EC 6.2.1.3), encoded by SD1617_RS24105. MetaNetX MNXR27606.
- Acetoacetyl-CoA + proton + Nicotinamide adenine dinucleotide - reduced <-> (S)-3-hydroxybutanoyl-CoA(4-) + Nicotinamide adenine dinucleotide in the cytosol. 3-hydroxyacyl-CoA dehydrogenase (acetoacetyl-CoA) (EC 1.1.1.35), encoded by (SD1617_RS04965 or SD1617_RS06770) and unknown gene. MetaNetX MNXR2899.
- (S)-3-hydroxybutanoyl-CoA(4-) <-> crotonoyl-CoA(4-) + Water in the cytosol. 3-hydroxyacyl-CoA dehydratase (3-hydroxybutanoyl-CoA) (EC 4.2.1.17), encoded by SD1617_RS04965 or SD1617_RS06770. MetaNetX MNXR1863.
- 3-Oxohexanoyl-CoA + proton + Nicotinamide adenine dinucleotide - reduced <-> (S)-3-Hydroxyhexanoyl-CoA + Nicotinamide adenine dinucleotide in the cytosol. 3-hydroxyacyl-CoA dehydrogenase (3-oxohexanoyl-CoA) (EC 1.1.1.35), encoded by (SD1617_RS04965 or SD1617_RS06770) and unknown gene. MetaNetX MNXR2901.
- 3-Oxooctanoyl-CoA + proton + Nicotinamide adenine dinucleotide - reduced <-> (S)-3-Hydroxyoctanoyl-CoA + Nicotinamide adenine dinucleotide in the cytosol. 3-hydroxyacyl-CoA dehydrogenase (3-oxooctanoyl-CoA) (EC 1.1.1.35), encoded by unknown gene and (SD1617_RS06770 or SD1617_RS04965). MetaNetX MNXR2902.
- (S)-3-Hydroxyoctanoyl-CoA <-> Water + trans-Oct-2-enoyl-CoA in the cytosol. 3-hydroxyacyl-CoA dehydratase (3-hydroxyoctanoyl-CoA) (EC 4.2.1.17), encoded by SD1617_RS06770 or SD1617_RS04965. MetaNetX MNXR1867.
- 3-Oxodecanoyl-CoA + proton + Nicotinamide adenine dinucleotide - reduced <-> (S)-3-Hydroxydecanoyl-CoA + Nicotinamide adenine dinucleotide in the cytosol. 3-hydroxyacyl-CoA dehydrogenase (3-oxodecanoyl-CoA) (EC 1.1.1.35), encoded by unknown gene and (SD1617_RS04965 or SD1617_RS06770). MetaNetX MNXR2903.
- (S)-3-Hydroxydecanoyl-CoA <-> trans-Dec-2-enoyl-CoA + Water in the cytosol. 3-hydroxyacyl-CoA dehydratase (3-hydroxydecanoyl-CoA) (EC 4.2.1.17), encoded by SD1617_RS04965 or SD1617_RS06770. MetaNetX MNXR1868.
- 3-Oxododecanoyl-CoA + proton + Nicotinamide adenine dinucleotide - reduced <-> (S)-3-Hydroxydodecanoyl-CoA + Nicotinamide adenine dinucleotide in the cytosol. 3-hydroxyacyl-CoA dehydrogenase (3-oxododecanoyl-CoA) (EC 1.1.1.35), encoded by unknown gene and (SD1617_RS06770 or SD1617_RS04965). MetaNetX MNXR2904.
- (S)-3-Hydroxydodecanoyl-CoA <-> trans-Dodec-2-enoyl-CoA + Water in the cytosol. 3-hydroxyacyl-CoA dehydratase (3-hydroxydodecanoyl-CoA) (EC 4.2.1.17), encoded by SD1617_RS04965 or SD1617_RS06770. MetaNetX MNXR1869.
- 3-Oxotetradecanoyl-CoA + proton + Nicotinamide adenine dinucleotide - reduced <-> (S)-3-Hydroxytetradecanoyl-CoA + Nicotinamide adenine dinucleotide in the cytosol. 3-hydroxyacyl-CoA dehydrogenase (3-oxotetradecanoyl-CoA) (EC 1.1.1.35), encoded by unknown gene and (SD1617_RS04965 or SD1617_RS06770). MetaNetX MNXR2905.
- (S)-3-Hydroxytetradecanoyl-CoA <-> Water + trans-Tetradec-2-enoyl-CoA in the cytosol. 3-hydroxyacyl-CoA dehydratase (3-hydroxytetradecanoyl-CoA) (EC 4.2.1.17), encoded by SD1617_RS04965 or SD1617_RS06770. MetaNetX MNXR1870.
- 3-oxopalmitoyl-CoA(4-) + proton + Nicotinamide adenine dinucleotide - reduced <-> (S)-3-Hydroxyhexadecanoyl-CoA + Nicotinamide adenine dinucleotide in the cytosol. 3-hydroxyacyl-CoA dehydrogenase (3-oxohexadecanoyl-CoA) (EC 1.1.1.35), encoded by (SD1617_RS04965 or SD1617_RS06770) and unknown gene. MetaNetX MNXR2906.
- (S)-3-Hydroxyhexadecanoyl-CoA <-> Water + trans-Hexadec-2-enoyl-CoA in the cytosol. 3-hydroxyacyl-CoA dehydratase (3-hydroxyhexadecanoyl-CoA) (EC 4.2.1.17), encoded by SD1617_RS04965 or SD1617_RS06770. MetaNetX MNXR1871.
- (3S)-3-Hydroxyadipyl-CoA + Nicotinamide adenine dinucleotide -> proton + Nicotinamide adenine dinucleotide - reduced + 3-Oxoadipyl-CoA in the cytosol. 3-hydroxyadipyl-CoA dehydrogenase (NADH) (EC 1.1.1.35), encoded by unknown gene and (SD1617_RS04965 or SD1617_RS06770). MetaNetX MNXR60328.

Genes: SD1617_RS22100, SD1617_RS22090, SD1617_RS22110, SD1617_RS06865, SD1617_RS26255, SD1617_RS04965, SD1617_RS06770, SD1617_RS24105